Exopolysaccharide biosynthesis - Shigella flexneri 2003036
KEGG pathway sfn00543
Organism: Shigella flexneri 2003036 (Prokaryotes > Bacteria > Enterobacteria > Shigella)
Genes are placed on KEGG's reference pathway by orthology. The organism may not use every step.
Class: Metabolism > Glycan biosynthesis and metabolism

Extracellular polysaccharides or exopolysaccharides (EPS) are diverse macromolecules synthesized by microorganisms and secreted into the surrounding environment. Major parts of biofilms for bacterial communities are formed by exopolysaccharides, such as colonic acid, alginate, Psl polysaccharide, poly-N-acetyl-glucosamine and vibrio polysaccharide. Other examples of EPSs include amylovoran and stewartan in plant-pathogenic bacteria, as well as industrially used xanthan.

## Genes
SFy_5199: serine O-acetyltransferase [K00640; EC 2.3.1.30]
SFy_5510: Undecaprenyl-phosphate alpha-N-acetylglucosaminyl 1-phosphate transferase [K02851; EC 2.7.8.33, 2.7.8.35]
SFy_5523: UDP-N-acetyl-D-mannosaminouronate:lipid I N-acetyl-D-mannosaminouronosyltransferase [K02852; EC 2.4.1.180]
SFy_3002: putative colanic acid biosynthesis glycosyltransferase WcaI [K03208]
SFy_2996: undecaprenyl-phosphate glucose phosphotransferase [K03606; EC 2.7.8.31]
SFy_3007: putative colanic acid biosynthesis acetyltransferase WcaF [K03818; EC 2.3.1.-]
SFy_3013: putative colanic acid biosynthesis acetyltransferase WcaB [K03819; EC 2.3.1.-]
SFy_5521: dTDP-N-acetylfucosamine:lipid II N-acetylfucosaminyltransferase [K12582; EC 2.4.1.325]
SFy_3012: putative colanic acid biosynthesis glycosyltransferase WcaC [K13684; EC 2.4.-.-]
SFy_2992: colanic acid/amylovoran/stewartan biosynthesis glycosyltransferase WcaL/AmsK/CpsK [K16703; EC 2.4.-.-]
SFy_2993: colanic acid/amylovoran biosynthesis protein WcaK/AmsJ [K16710]
